AGORA 1.03 Bifidobacterium coryneforme DSM 20216: Pyrimidine synthesis
Organism: Bifidobacterium coryneforme DSM 20216
11 reactions and 15 genes.

reaction | equation | compartment | EC | gene rule | PMID
CBPS: Carbamoyl-Phosphate Synthase (Glutamine-Hydrolysing) | 2 ATP + L-glutamine + H2O + Bicarbonate -> 2 ADP + Carbamoyl phosphate + L-glutamate(1-) + 2 H+ + phosphate | cytosol | 6.3.5.5 | g.244860.CDS.305 | -
ASPCT: aspartate carbamoyltransferase | L-aspartate(1-) + Carbamoyl phosphate -> N-Carbamoyl-L-aspartate + H+ + phosphate | cytosol | 2.1.3.2 | g.244860.CDS.780 or g.244860.CDS.877 | -
DHORTS: Dihydroorotase | (S)-dihydroorotate + H2O <-> N-Carbamoyl-L-aspartate + H+ | cytosol | 3.5.2.3 | g.244860.CDS.758 | -
CTPS2: CTP Synthase (Glutamine) | ATP + L-glutamine + H2O + UTP -> ADP + CTP + L-glutamate(1-) + 2 H+ + phosphate | cytosol | 6.3.4.2 | g.244860.CDS.305 or g.244860.CDS.651 | -
DHORD2: dihydoorotic acid dehydrogenase (quinone8) | (S)-dihydroorotate + Ubiquinone-8 -> Orotate + Ubiquinol-8 | cytosol | - | g.244860.CDS.704 and g.244860.CDS.557 | -
OROTPT: Orotidine-5-phosphate pyrophosphate phosphoribosyltransferase | Orotate + 5-Phospho-alpha-D-ribose 1-diphosphate -> Orotidine 5-phosphate + Diphosphate | cytosol | - | g.244860.CDS.149 or g.244860.CDS.27 | -
OMPDC: Orotidine-5-Phosphate Decarboxylase | H+ + Orotidine 5-phosphate -> CO2 + UMP | cytosol | 4.1.1.23 | g.244860.CDS.615 | -
DHORD5: dihydroorotic acid (menaquinone-8) | (S)-dihydroorotate + Menaquinone 8 -> Menaquinol 8 + Orotate | cytosol | - | g.244860.CDS.557 and g.244860.CDS.704 | -
TMDK2: thymidine kinase GTPThymidine | GTP + Thymidine -> dTMP + GDP + H+ | cytosol | - | - | -
URIK1: Uridine Kinase (ATP:Uridine) | ATP + Uridine -> ADP + H+ + UMP | cytosol | 2.7.1.213, 2.7.1.48 | - | -
YUMPS: yUMP synthetase | alpha-D-Ribose 5-phosphate + uracil <-> H2O + Pseudouridine 5-phosphate | cytosol | - | (g.244860.CDS.1216 and g.244860.CDS.1244) or (g.244860.CDS.457 and g.244860.CDS.1385 and unknown genes and g.244860.CDS.523 and unknown gene) | -